One subsystem of AGORA2 Lactobacillus casei UW4, a genome-scale metabolic model of Lactobacillus casei UW4, version 2.01: 8 reactions and 10 genes.
Reactions are grouped by the subsystem they have in other AGORA2 strains.

reaction | equation | compartment | EC | gene rule | PMID
ATP:2-deoxy-5-hydroxymethylcytidine-5-diphosphate phosphotransferase | 2-Deoxy-5-hydroxymethylcytidine-5-diphosphate + ATP ⇌ 2-Deoxy-5-hydroxymethylcytidine-5-triphosphate + ADP | cytoplasm | - | WP_003563911.1 | -
dCMP deaminase irreversible | dCMP + H2O + H+ → dUMP + Ammonium | cytoplasm | - | A3OG_RS0105800 | -
dCTP aminohydrolase (dUMP-forming) | dCTP + 2 H2O → dUMP + Ammonium + Diphosphate | cytoplasm | - | A3OG_RS0107995 or WP_003570376.1 | -
Deoxycytidine Deaminase | Deoxycytidine + H2O + H+ → Deoxyuridine + Ammonium | cytoplasm | 3.5.4.5 | WP_003570376.1 or A3OG_RS0107995 or A3OG_RS0101215 | -
DUTP Diphosphatase | dUTP + H2O → dUMP + H+ + Diphosphate | cytoplasm | 3.6.1.-, 3.6.1.23, 3.6.1.9 | A3OG_RS0107035 or WP_003564150.1 or A3OG_RS0106485 | -
Cytidine Deaminase | Cytidine + H2O + H+ → Ammonium + Uridine | cytoplasm | 3.5.4.5 | WP_003570376.1 or A3OG_RS0107995 or A3OG_RS0101215 | -
Pyrimidine-Nucleoside Phosphorylase (Uracil) | phosphate + Uridine ⇌ alpha-D-Ribose 1-phosphate + uracil | cytoplasm | 2.4.2.2, 2.4.2.3 | WP_018041465.1 or A3OG_RS0103270 | -
pyrimidine nucleoside phosphorylase cytosine | cytosine + alpha-D-Ribose 1-phosphate ⇌ Cytidine + phosphate | cytoplasm | 2.4.2.2 | WP_018041465.1 or A3OG_RS0103270 | -

Genes: WP_003563911.1, WP_003570376.1, A3OG_RS0107995, A3OG_RS0101215, A3OG_RS0105800, A3OG_RS0107035, WP_003564150.1, A3OG_RS0106485, WP_018041465.1, A3OG_RS0103270

Subsystem: Pyrimidine catabolism